One subsystem of AGORA2 Escherichia coli O157 H7 str EC4042, a genome-scale metabolic model of Escherichia coli O157 H7 str EC4042, version 2.01: 13 reactions and 13 genes.

1. N-Acetylneuraminate lyase, EC 4.1.3.3
   N-acetylneuraminate → N-acetyl-D-mannosamine + Pyruvate  (cytosol)
   Genes: ECH74042_RS13620

2. N-Acetyl-D-Mannosamine Kinase, EC 2.7.1.60
   N-acetyl-D-mannosamine + ATP → N-acetyl-D-mannosamine 6-phosphate(2-) + ADP + H+  (cytosol)
   Genes: ECH74042_RS13635

3. N-acetylmannosamine 6-phosphate epimerase, EC 5.1.3.9
   N-acetyl-D-mannosamine 6-phosphate(2-) ⇌ N-acetyl-D-glucosamine 6-phosphate(2-)  (cytosol)
   Genes: ECH74042_RS13630

4. N-Acetylglucosamine-6-Phosphate Deacetylase, EC 3.5.1.25
   N-acetyl-D-glucosamine 6-phosphate(2-) + H2O → Acetate + D-Glucosamine 6-phosphate  (cytosol)
   Genes: ECH74042_RS00735

5. Glucosamine-6-Phosphate Deaminase, EC 3.5.99.6
   D-Glucosamine 6-phosphate + H2O → D-Fructose 6-phosphate + Ammonium  (cytosol)
   Genes: ECH74042_RS00730

6. Glutamine-Fructose-6-Phosphate Transaminase, EC 2.6.1.16
   D-Fructose 6-phosphate + L-glutamine → D-Glucosamine 6-phosphate + L-glutamate  (cytosol)
   Genes: 444449.5.3213.peg

7. UDP-N-acetyl-D-glucosamine 2-epimerase (Hydrolysis), EC 3.2.1.183, 5.1.3.14, 5.1.3.7
   H2O + UDP-N-acetyl-alpha-D-glucosamine(2-) ⇌ N-acetyl-D-mannosamine + H+ + UDP  (cytosol)
   Genes: ECH74042_RS10705

8. UDP-N-Acetylglucosamine Diphosphorylase, EC 2.7.7.23
   N-Acetyl-D-glucosamine 1-phosphate + H+ + UTP → Diphosphate + UDP-N-acetyl-alpha-D-glucosamine(2-)  (cytosol)
   Genes: 444449.5.3214_5_4.peg

9. UDP-N-acetylglucosamine 2-epimerase, EC 5.1.3.14
   UDP-N-acetyl-alpha-D-glucosamine(2-) ⇌ UDP-N-acetyl-D-mannosamine  (cytosol)
   Genes: ECH74042_RS10705

10. UDP-N-acetyl-D-mannosamine oxidoreductase, EC 1.1.1.336
   H2O + 2 NAD+ + UDP-N-acetyl-D-mannosamine → 3 H+ + 2 NADH + UDP-N-acetyl-D-mannosaminouronate  (cytosol)
   Genes: ECH74042_RS10700

11. UDP-N-Acetylglucosamine 4-Epimerase, EC 5.1.3.7
   UDP-N-acetyl-alpha-D-glucosamine(2-) ⇌ UDP-N-acetyl-D-galactosamine(2-)  (cytosol)
   Genes: ECH74042_RS06285 or (ECH74042_RS06285 or ECH74042_RS19915)

12. UDP-N-acetylglucosamine acyltransferase, EC 2.3.1.129
   (R)-3-Hydroxytetradecanoyl-[acyl-carrier protein] + UDP-N-acetyl-alpha-D-glucosamine(2-) ⇌ acyl carrier protein + UDP-3-O-(3-hydroxytetradecanoyl)-N-acetylglucosamine  (cytosol)
   Genes: ECH74042_RS06850

13. UDP-N-acetylglucosamine 1-carboxyvinyltransferase (EC 2.5.1.7)
   Phosphoenolpyruvate + UDP-N-acetyl-alpha-D-glucosamine(2-) ⇌ phosphate + UDP-N-acetyl-3-O-(1-carboxyvinyl)-D-glucosamine  (cytosol)
   Genes: ECH74042_RS13770

Genes: ECH74042_RS13620, ECH74042_RS00735, ECH74042_RS13630, ECH74042_RS13635, ECH74042_RS00730, 444449.5.3213.peg, ECH74042_RS10700, ECH74042_RS10705, ECH74042_RS06285, ECH74042_RS19915, ECH74042_RS06850, ECH74042_RS13770, 444449.5.3214_5_4.peg

Subsystem: Aminosugar metabolism